De Novo Triacylglycerol Biosynthesis TG(14:1(9Z)/22:6(4Z,7Z,10Z,13Z,16Z,19Z)/18:4(6Z,9Z,12Z,15Z)) (SMP0170706)

Organism: Rattus norvegicus
Category: Metabolite Pathway / Metabolic
Propagated by homology from SMP0021175

Summary:
A triglyceride (TG, triacylglycerol, TAG, or triacylglyceride) is an ester derived from glycerol and three fatty acids. Triglycerides are the main constituents of body fat in humans and other animals, as well as vegetable fat. They are also present in the blood to enable the bidirectional transference of adipose fat and blood glucose from the liver, and are a major component of human skin oils. (Wikipedia) De novo biosynthesis of triglycerides is also known as the phosphatidic acid pathway, and it is mainly associated with the liver and adipose tissue. All membrane-localized enzymes are coloured dark green in the image. First, dihydroxyacetone phosphate (or glycerone phosphate) from glycolysis is used by the cytosolic enzyme glycerol-3-phosphate dehydrogenase [NAD(+)] to synthesize sn-glycerol 3-phosphate. Second, the mitochondrial outer membrane enzyme glycerol-3-phosphate acyltransferase esterifies an acyl-group to the sn-1 position of sn-glycerol 3-phosphate to form 1-acyl-sn-glycerol 3-phosphate (lysophosphatidic acid or LPA). The next three steps are localized to the endoplasmic reticulum membrane. The enzyme 1-acyl-sn-glycerol-3-phosphate acyltransferase converts LPA into phosphatidic acid (1,2-diacyl-sn-glycerol 3-phosphate) by esterifying an acyl-group to the sn-2 position of the glycerol backbone. Next, magnesium-dependent phosphatidate phosphatase catalyzes the conversion of phosphatidic acid into diacylglycerol. Last, the enzyme diacylglycerol O-acyltransferase synthesizes triacylglycerol from diacylglycerol and a fatty acyl-CoA.

Reactions among these elements:
1. Dihydroxyacetone phosphate + NADH => Glycerol 3-phosphate + NAD; catalyst: Glycerol-3-phosphate dehydrogenase [NAD(+)], cytoplasmic
2. Myristoleoyl-CoA + Glycerol 3-phosphate => Coenzyme A + LysoPA(14:1(9Z)/0:0); catalyst: Glycerol-3-phosphate acyltransferase (Gpat2)
3. LysoPA(14:1(9Z)/0:0) + Docosahexaenoyl-CoA => Coenzyme A + PA(14:1(9Z)/22:6(4Z,7Z,10Z,13Z,16Z,19Z)); catalyst: 1-Acyl-sn-glycerol-3-phosphate acyltransferase
4. PA(14:1(9Z)/22:6(4Z,7Z,10Z,13Z,16Z,19Z)) + Water => DG(14:1(9Z)/22:6(4Z,7Z,10Z,13Z,16Z,19Z)/0:0) + Phosphate; catalyst: Phosphatidate phosphatase
5. DG(14:1(9Z)/22:6(4Z,7Z,10Z,13Z,16Z,19Z)/0:0) + Stearidonoyl-CoA => TG(14:1(9Z)/22:6(4Z,7Z,10Z,13Z,16Z,19Z)/18:4(6Z,9Z,12Z,15Z)) + Coenzyme A; catalyst: Diacylglycerol O-acyltransferase

Proteins:
Glycerol-3-phosphate dehydrogenase [NAD(+)], cytoplasmic (Gpd1, Q5I0F4)

Metabolites:
Coenzyme A; DG(14:1(9Z)/22:6(4Z,7Z,10Z,13Z,16Z,19Z)/0:0); Dihydroxyacetone phosphate; Docosahexaenoyl-CoA; Glycerol 3-phosphate; Hydrogen Ion; LysoPA(14:1(9Z)/0:0); Myristoleoyl-CoA; NAD; NADH; PA(14:1(9Z)/22:6(4Z,7Z,10Z,13Z,16Z,19Z)); Phosphate; Stearidonoyl-CoA; TG(14:1(9Z)/22:6(4Z,7Z,10Z,13Z,16Z,19Z)/18:4(6Z,9Z,12Z,15Z)); Water

References:
PMID 15057822, PMID 22673903